One subsystem of filtered-Reactions.tbl (DriesClose/Validation-PaRMMoSaHN), a genome-scale metabolic model of an organism or community that the file does not name: 28 reactions and 5 genes.

reaction | equation | compartment | EC | gene rule | PMID
Adenosine 5'-monophosphate phosphohydrolase | H2O + AMP → Phosphate + Adenosine | cytosol | 3.1.3.5 | EABAIN_06090 or EABAIN_07830 | -
Adenosine:phosphate alpha-D-ribosyltransferase | Phosphate + Adenosine ⇌ Adenine + Ribose 1-phosphate | cytosol | 2.4.2.1 | EABAIN_05330 | -
Deoxyadenosine:orthophosphate ribosyltransferase | Phosphate + Deoxyadenosine ⇌ Adenine + deoxyribose-1-phosphate | cytosol | 2.4.2.1 | EABAIN_05330 | -
Deoxyguanosine:orthophosphate ribosyltransferase | Phosphate + Deoxyguanosine ⇌ Guanine + deoxyribose-1-phosphate | cytosol | 2.4.2.2, 2.4.2.4 | EABAIN_05330 or EABAIN_07435 | -
guanosine:phosphate alpha-D-ribosyltransferase | Phosphate + Guanosine ⇌ Ribose 1-phosphate + Guanine | cytosol | 2.4.2.1 | EABAIN_05330 | -
inosine:phosphate alpha-D-ribosyltransferase | Phosphate + Inosine ⇌ Ribose 1-phosphate + HYXN | cytosol | 2.4.2.1 | EABAIN_05330 | -
Deoxyinosine:orthophosphate ribosyltransferase | Phosphate + Deoxyinosine ⇌ HYXN + deoxyribose-1-phosphate | cytosol | 2.4.2.2, 2.4.2.4 | EABAIN_05330 or EABAIN_07435 | -
deoxyuridine:orthophosphate 2-deoxy-D-ribosyltransferase | Phosphate + Deoxyuridine ⇌ Uracil + deoxyribose-1-phosphate | cytosol | 2.4.2.2, 2.4.2.4 | EABAIN_05330 or EABAIN_07435 | -
purine-nucleoside:phosphate ribosyltransferase | Phosphate + Nebularine ⇌ Ribose 1-phosphate + Purine | cytosol | 2.4.2.1 | EABAIN_05330 | -
Cytidine-5'-monophosphate phosphohydrolase | H2O + CMP → Phosphate + Cytidine | cytosol | 3.1.3.5 | EABAIN_06090 or EABAIN_07830 | -
Uridine 5'-monophosphate phosphohydrolase | H2O + UMP → Phosphate + Uridine | cytosol | 3.1.3.5 | EABAIN_06090 or EABAIN_07830 | -
Inosine 5'-monophosphate phosphohydrolase | H2O + IMP → Phosphate + Inosine | cytosol | 3.1.3.5 | EABAIN_06090 or EABAIN_07830 | -
IMP:NAD+ oxidoreductase | H2O + NAD + IMP ⇌ H+ + NADH + XMP | cytosol | 1.1.1.205, 1.2.1.14 | EABAIN_01310 | -
Xanthosine 5'-phosphate phosphohydrolase | H2O + XMP → Phosphate + Xanthosine | cytosol | 3.1.3.5 | EABAIN_06090 or EABAIN_07830 | -
Xanthosine:orthophosphate ribosyltransferase | Phosphate + Xanthosine → Ribose 1-phosphate + XAN | cytosol | 2.4.2.1 | EABAIN_05330 | -
Guanosine 5'-monophosphate phosphohydrolase | H2O + GMP → Phosphate + Guanosine | cytosol | 3.1.3.5 | EABAIN_06090 or EABAIN_07830 | -
Thymidylate 5'-phosphohydrolase | H2O + dTMP → Phosphate + Thymidine | cytosol | 3.1.3.5 | EABAIN_06090 or EABAIN_07830 | -
2'-Deoxycytidine 5'-monophosphate phosphohydrolase | H2O + dCMP → Phosphate + Deoxycytidine | cytosol | 3.1.3.5 | EABAIN_06090 or EABAIN_07830 | -
2'-Deoxyguanosine 5'-monophosphate phosphohydrolase | H2O + dGMP → Phosphate + Deoxyguanosine | cytosol | 3.1.3.5 | EABAIN_06090 or EABAIN_07830 | -
2'-Deoxyadenosine 5'-monophosphate phosphohydrolase | H2O + dAMP → Phosphate + Deoxyadenosine | cytosol | 3.1.3.5 | EABAIN_06090 or EABAIN_07830 | -
2'-Deoxyuridine 5'-monophosphate phosphohydrolase | H2O + dUMP → Phosphate + Deoxyuridine | cytosol | 3.1.3.5 | EABAIN_06090 or EABAIN_07830 | -
Nicotinamide ribonucleotide phosphohydrolase | H2O + Nicotinamide ribonucleotide → Phosphate + N-Ribosylnicotinamide | cytosol | 3.1.3.5 | EABAIN_06090 or EABAIN_07830 | -
N-Ribosylnicotinamide:orthophosphate ribosyltransferase | Phosphate + N-Ribosylnicotinamide → H+ + Ribose 1-phosphate + Nicotinamide | cytosol | 2.4.2.1 | EABAIN_05330 | -
Nicotinate D-ribonucleotide phosphohydrolase | H2O + Nicotinate ribonucleotide → Phosphate + Nicotinate D-ribonucleoside | cytosol | 3.1.3.5 | EABAIN_06090 or EABAIN_07830 | -
Nicotinate D-ribonucleoside:orthophosphate ribosyltransferase | Phosphate + Nicotinate D-ribonucleoside → H+ + Ribose 1-phosphate + Niacin | cytosol | 2.4.2.1 | EABAIN_05330 | -
5'-ribonucleotide phosphohydrolase | H2O + 5'-Ribonucleotide → Phosphate + H+ + Ribonucleoside | cytosol | 3.1.3.5 | EABAIN_06090 or EABAIN_07830 | -
5'-nucleotidase (dIMP) | H2O + dIMP → Phosphate + Deoxyinosine | cytosol | 3.1.3.5 | EABAIN_06090 or EABAIN_07830 | -
6-thioinosine 5'-monophosphate:NAD+ oxidoreductase | H2O + NAD + 6-Thioinosine 5'-monophosphate ⇌ H+ + NADH + 6-Thioxanthine 5'-monophosphate | cytosol | 1.1.1.205, 1.2.1.14 | EABAIN_01310 | -

Subsystem: inosine 5'-phosphate degradation